Ralstonia_solanacearum_GMI1000_SEED_model (yw595/SEED): genome-scale metabolic model of Ralstonia pseudosolanacearum GMI1000
File Seed267608.1.xml in the GitHub repository yw595/SEED.

The model has 1298 reactions, 1262 metabolites and 919 genes. Metabolites by compartment: cytosol 1087, extracellular 175.

Subsystems (reactions, genes):
- Reactions with no subsystem: 633, 341
- Exchange and demand reactions: 88, 0
- Fatty Acid Biosynthesis FASII: 40, 16
- Coenzyme B12 biosynthesis: 25, 15
- pyrimidine conversions: 22, 13
- Purine conversions: 21, 16
- TCA Cycle: 16, 21
- Methionine Biosynthesis: 15, 14
- NAD and NADP cofactor biosynthesis global: 15, 15
- KDO2-Lipid A biosynthesis: 13, 13
- Branched-Chain Amino Acid Biosynthesis: 13, 11
- Folate Biosynthesis: 12, 11
- De Novo Purine Biosynthesis: 11, 12
- Heme and Siroheme Biosynthesis: 11, 11
- Coenzyme A Biosynthesis: 10, 11
- Arginine Biosynthesis: 9, 10
- Mevalonate Branch of Isoprenoid Biosynthesis: 9, 7
- Histidine Biosynthesis: 9, 11
- Inositol catabolism: 9, 12
- Leucine Degradation and HMG-CoA Metabolism: 9, 14
- Tryptophan synthesis: 9, 10
- Ubiquinone Biosynthesis: 8, 10
- Isoleucine degradation: 8, 23
- Valine degradation: 8, 17
- Riboflavin, FMN and FAD metabolism: 8, 6
- Glutamine, Glutamate, Aspartate and Asparagine Biosynthesis: 8, 11
- Common Pathway For Synthesis of Aromatic Compounds (DAHP synthase to chorismate): 7, 11
- Cobalamin synthesis: 7, 8
- Formaldehyde assimilation: Ribulose monophosphate pathway: 7, 6
- Lysine Biosynthesis DAP Pathway: 7, 12
- Glycolysis and Gluconeogenesis: 6, 6
- Methylcitrate cycle: 6, 9
- Pterin biosynthesis: 6, 4
- Pyridoxin (Vitamin B6) Biosynthesis: 6, 6
- Glycerol and Glycerol-3-phosphate Uptake and Utilization: 6, 5
- n-Phenylalkanoic acid degradation: 6, 7
- Phenylalanine and Tyrosine Branches from Chorismate: 6, 5
- Thiamin biosynthesis: 6, 5
- Pentose phosphate pathway: 5, 4
- D-galactarate, D-glucarate and D-glycerate catabolism: 5, 8
- Pyruvate metabolism II: acetyl-CoA, acetogenesis from pyruvate: 5, 8
- D-gluconate and ketogluconates metabolism: 5, 6
- Inorganic Sulfur Assimilation: 5, 6
- Proline Synthesis: 5, 4
- Aromatic amino acid degradation: 5, 10
- Polyamine Metabolism: 5, 5
- Glycolate, glyoxylate interconversions: 5, 5
- Pyruvate metabolism I: anaplerotic reactions, PEP: 5, 9
- Protocatechuate branch of beta-ketoadipate pathway: 4, 7
- Sialic Acid Metabolism: 4, 4
- dTDP-rhamnose synthesis: 4, 4
- Arginine and Ornithine Degradation: 4, 5
- Methylglyoxal Metabolism: 4, 5
- Pyruvate Alanine Serine Interconversions: 4, 4
- Biotin biosynthesis: 4, 5
- Histidine Degradation: 4, 4
- Proline, 4-hydroxyproline uptake and utilization: 4, 2
- Acetyl-CoA fermentation to Butyrate: 3, 4
- Butanol Biosynthesis: 3, 13
- D-galactonate catabolism: 3, 3
- Trehalose Biosynthesis: 3, 4
- Isoprenoid Biosynthesis: 3, 2
- Serine Biosynthesis: 3, 6
- Alanine biosynthesis: 3, 5
- LOS core oligosaccharide biosynthesis: 3, 2
- Sucrose Metabolism: 3, 3
- Glyoxylate bypass: 3, 7
- Threonine and Homoserine Biosynthesis: 3, 3
- MLST: 3, 6
- Macromolecule biosynthesis: 3, 106
- Sucrose utilization: 2, 1
- Glycine cleavage system: 2, 3
- Protection from Reactive Oxygen Species: 2, 3
- D-Galacturonate Utilization: 2, 2
- Choline and Betaine Uptake and Betaine Biosynthesis: 2, 1
- Catechol branch of beta-ketoadipate pathway: 2, 4
- D-ribose utilization: 2, 2
- Carotenoids: 2, 1
- One-carbon metabolism by tetrahydropterines: 2, 4
- Entner-Doudoroff Pathway: 2, 3
- Threonine degradation: 1, 2
- Ribitol, Xylitol, Arabitol, Mannitol and Sorbitol utilization: 1, 1
- CMP-N-acetylneuraminate Biosynthesis: 1, 2
- Chitin and N-acetylglucosamine utilization: 1, 1
- Methicillin resistance in Staphylococci: 1, 1
- Lysine degradation: 1, 1
- D-Tagatose and Galactitol Utilization: 1, 1
- Fructose utilization: 1, 1
- Protein Acetylation and Deacetylation in Bacteria: 1, 2
- Di-Inositol-Phosphate biosynthesis: 1, 1
- L-Arabinose utilization: 1, 1
- Calvin-Benson cycle: 1, 1
- Menaquinone and Phylloquinone Biosynthesis: 1, 1
- Lipid A-Ara4N pathway ( Polymyxin resistance ): 1, 1
- Glu-tRNA(Gln) transamidation: 1, 1
- Biphenyl Degradation: 1, 1
- tRNA modification Archaea Henri: 1, 2
- Propionyl-CoA to Succinyl-CoA Module: 1, 1
- Teichoic and lipoteichoic acids biosynthesis: 1, 1
- Fermentations: Lactate: 1, 1
- Nudix proteins (nucleoside triphosphate hydrolases): 1, 1
- N-linked Glycosylation in Bacteria: 1, 2
- Fermentations: Mixed acid: 1, 1
- Maltose and Maltodextrin Utilization: 1, 1
- Phenylalanine synthesis: 1, 2
- Glutathione synthesis: 1, 1
- Trehalose Uptake and Utilization: 1, 1
- Glycerolipid and Glycerophospholipid Metabolism in Bacteria: 1, 3
- Mannose Metabolism: 1, 1
- Siderophore enterobactin biosynthesis and ferric enterbactin transport: 1, 2
- Serine-glyoxylate cycle: 1, 1
- Formate dehydrogenase: 1, 5
- Ethanolamine utilization: 1, 2
- tRNA processing: 1, 6
- Terminal cytochrome C oxidases: 1, 13
- Deoxyribose and Deoxynucleoside Catabolism: 1, 1
- Transport of Nickel and Cobalt: 1, 7
- Glyoxylate Synthesis: 1, 1

Biomass reaction Biomass: 34.7965 H2O + 40.1701 ATP + 0.00556904 NAD + 0.00556904 NADP + 0.00556904 CoA + 0.00556904 FAD + 0.00556904 Pyridoxal phosphate + 0.00556904 S-Adenosyl-L-methionine + 0.256013 L-Glutamate + 0.00556904 Mn2+ + 0.595803 Glycine + 0.00556904 Zn2+ + 0.500058 L-Alanine + 0.209101 GTP + 0.333546 L-Lysine + 0.234679 L-Aspartate + 0.00556904 Sulfate + 0.288275 L-Arginine + 0.129877 CTP + 0.256013 L-Glutamine + 0.209702 L-Serine + 0.00556904 Cu2+ + 0.149341 L-Methionine + 0.140267 UTP + 0.00556904 Ca2+ + 0.0551573 L-Tryptophan + 0.180562 L-Phenylalanine + 0.134251 L-Tyrosine + 0.0889802 L-Cysteine + 0.00556904 Cl- + 0.438657 L-Leucine + 0.00775771 dATP + 0.0926226 L-Histidine + 0.215426 L-Proline + 0.234679 L-Asparagine + 0.00556904 Co2+ + 0.411598 L-Valine + 0.246647 L-Threonine + 0.00556904 Calomide + 0.00556904 K+ + 0.00556904 Riboflavin + 0.015733 dGTP + 0.00556904 Mg_Mg + 0.00556904 Spermidine + 0.282551 L-Isoleucine + 0.015733 dCTP + 0.00775771 TTP + 0.0290879 Bactoprenyl diphosphate + 0.00556904 Fe2+ + 0.00556904 fe3 + 0.00556904 ACP + 0.00556904 2-Demethylmenaquinone 8 + 0.0290879 core oligosaccharide lipid A + 0.00556904 Menaquinone 8 + 0.010648 phosphatidylethanolamine dioctadecanoyl + 0.010648 Phosphatidylglycerol dioctadecanoyl + 0.0290879 Peptidoglycan polymer (n subunits) + 0.010648 Diisoheptadecanoylphosphatidylethanolamine + 0.010648 Dianteisoheptadecanoylphosphatidylethanolamine + 0.010648 Diisoheptadecanoylphosphatidylglycerol + 0.010648 Dianteisoheptadecanoylphosphatidylglycerol + 0.010648 Stearoylcardiolipin (B. subtilis) + 0.010648 Isoheptadecanoylcardiolipin (B. subtilis) + 0.010648 Anteisoheptadecanoylcardiolipin (B. subtilis) + Protein biosynthesis + DNA replication + RNA transcription => 40 ADP + 39.9944 Phosphate + 0.602401 PPi + 40 H+ + 0.00556904 Dimethylbenzimidazole + 0.00556904 Cobinamide + Biomass + 0.00556904 apo-ACP + 0.0290879 Peptidoglycan polymer (n-1 subunits)